Pathway: Metabolic pathways - Amycolatopsis orientalis (part 6 of 10)
KEGG pathway aori01100
Organism: Amycolatopsis orientalis (Prokaryotes > Bacteria > Actinomycetota > Amycolatopsis)
Derived from the reference map by orthology, which does not show that the pathway is active here.

Further reactions:
  Decanoyl-[acp] + Malonyl-[acyl-carrier protein] <=> 3-Oxododecanoyl-[acp]. Decanoyl-[acp] + Malonyl-[acyl-carrier protein] <=> 3-Oxododecanoyl-[acp] + CO2 + Acyl-carrier protein (R04963, EC 2.3.1.179). Catalysed by 3-oxoacyl-[acyl-carrier-protein] synthase II: SD37_09600, SD37_16840, SD37_28435, SD37_34645.
  3-Oxododecanoyl-[acp] <=> (3R)-3-Hydroxydodecanoyl-[acyl-carrier protein]. (3R)-3-Hydroxydodecanoyl-[acyl-carrier protein] + NADP+ <=> 3-Oxododecanoyl-[acp] + NADPH + H+ (R04964, EC 1.1.1.100). Catalysed by 3-oxoacyl-[acyl-carrier protein] reductase: SD37_00215, SD37_00740, SD37_07015, SD37_13560, SD37_15480, SD37_16790, SD37_21315, SD37_31265, SD37_40280, SD37_40735.
  Dodecanoyl-[acyl-carrier protein] + Malonyl-[acyl-carrier protein] <=> 3-Oxotetradecanoyl-[acp]. Dodecanoyl-[acyl-carrier protein] + Malonyl-[acyl-carrier protein] <=> 3-Oxotetradecanoyl-[acp] + CO2 + Acyl-carrier protein (R04726, EC 2.3.1.179). Catalysed by 3-oxoacyl-[acyl-carrier-protein] synthase II: SD37_09600, SD37_16840, SD37_28435, SD37_34645.
  3-Oxotetradecanoyl-[acp] <=> (3R)-3-Hydroxytetradecanoyl-[acyl-carrier protein]. (3R)-3-Hydroxytetradecanoyl-[acyl-carrier protein] + NADP+ <=> 3-Oxotetradecanoyl-[acp] + NADPH + H+ (R04566, EC 1.1.1.100). Catalysed by 3-oxoacyl-[acyl-carrier protein] reductase: SD37_00215, SD37_00740, SD37_07015, SD37_13560, SD37_15480, SD37_16790, SD37_21315, SD37_31265, SD37_40280, SD37_40735.
  Tetradecanoyl-[acp] + Malonyl-[acyl-carrier protein] <=> 3-Oxohexadecanoyl-[acp]. Tetradecanoyl-[acp] + Malonyl-[acyl-carrier protein] <=> 3-Oxohexadecanoyl-[acp] + CO2 + Acyl-carrier protein (R04968, EC 2.3.1.179). Catalysed by 3-oxoacyl-[acyl-carrier-protein] synthase II: SD37_09600, SD37_16840, SD37_28435, SD37_34645.
  3-Oxohexadecanoyl-[acp] <=> (3R)-3-Hydroxypalmitoyl-[acyl-carrier protein]. (3R)-3-Hydroxypalmitoyl-[acyl-carrier protein] + NADP+ <=> 3-Oxohexadecanoyl-[acp] + NADPH + H+ (R04543, EC 1.1.1.100). Catalysed by 3-oxoacyl-[acyl-carrier protein] reductase: SD37_00215, SD37_00740, SD37_07015, SD37_13560, SD37_15480, SD37_16790, SD37_21315, SD37_31265, SD37_40280, SD37_40735.
  (25R)-3alpha,7alpha,12alpha-Trihydroxy-5beta-cholestan-26-oyl-CoA <=> (25S)-3alpha,7alpha,12alpha-Trihydroxy-5beta-cholestan-26-oyl-CoA (R08734, EC 5.1.99.4). Catalysed by alpha-methylacyl-CoA racemase: SD37_13270.
  (25R)-3alpha,7alpha-Dihydroxy-5beta-cholestanoyl-CoA <=> (25S)-3alpha,7alpha-Dihydroxy-5beta-cholestanoyl-CoA (R08739, EC 5.1.99.4). Catalysed by alpha-methylacyl-CoA racemase: SD37_13270.
  3-Oxopropanoate <=> 3-Hydroxypropanoate. 3-Hydroxypropanoate + NADP+ <=> 3-Oxopropanoate + NADPH + H+ (R09289, EC 1.1.1.-). Catalysed by 3-hydroxypropanoate dehydrogenase: SD37_22830; 3-hydroxy acid dehydrogenase / malonic semialdehyde reductase: SD37_32140.
  3-Hydroxypropionyl-CoA <=> Propenoyl-CoA. 3-Hydroxypropionyl-CoA <=> Propenoyl-CoA + H2O (R03045, EC 4.2.1.17). Catalysed by enoyl-CoA hydratase: SD37_08755, SD37_38475; 3-hydroxyacyl-CoA dehydrogenase / enoyl-CoA hydratase / 3-hydroxybutyryl-CoA epimerase: SD37_07000, SD37_09440.
  (3S)-Citramalyl-CoA <=> Acetyl-CoA + Pyruvate (R00237, EC 4.1.3.25). Catalysed by malyl-CoA/(S)-citramalyl-CoA lyase: SD37_41460; (S)-citramalyl-CoA lyase: SD37_10615.
  Long-chain trans-2-enoyl-[acyl-carrier protein] => Long-chain acyl-[acyl-carrier protein]. Long-chain acyl-[acyl-carrier protein] + NAD+ <=> Long-chain trans-2-enoyl-[acyl-carrier protein] + NADH + H+ (R13261, EC 1.3.1.118). Catalysed by meromycolic acid enoyl-[acyl-carrier protein] reductase: SD37_19395.
  Very-long-chain trans-2-enoyl-[acyl-carrier protein] => Very-long-chain acyl-[acyl-carrier protein]. Very-long-chain acyl-[acyl-carrier protein] + NAD+ <=> Very-long-chain trans-2-enoyl-[acyl-carrier protein] + NADH + H+ (R13265, EC 1.3.1.118). Catalysed by meromycolic acid enoyl-[acyl-carrier protein] reductase: SD37_19395.
  Ultra-long-chain mono-unsaturated trans-2-enoyl-[acyl-carrier protein] <=> Ultra-long-chain mono-unsaturated acyl-[acyl-carrier protein]. Ultra-long-chain mono-unsaturated acyl-[acyl-carrier protein] + NAD+ <=> Ultra-long-chain mono-unsaturated trans-2-enoyl-[acyl-carrier protein] + NADH + H+ (R13269, EC 1.3.1.118). Catalysed by meromycolic acid enoyl-[acyl-carrier protein] reductase: SD37_19395.
  Ultra-long-chain di-unsaturated trans-2-enoyl-[acyl-carrier protein] <=> Ultra-long-chain di-unsaturated acyl-[acyl-carrier protein]. Ultra-long-chain di-unsaturated acyl-[acyl-carrier protein] + NAD+ <=> Ultra-long-chain di-unsaturated trans-2-enoyl-[acyl-carrier protein] + NADH + H+ (R13273, EC 1.3.1.118). Catalysed by meromycolic acid enoyl-[acyl-carrier protein] reductase: SD37_19395.
  2-Hydroxymuconate <=> gamma-Oxalocrotonate (R03966, EC 5.3.2.6). Catalysed by 4-oxalocrotonate tautomerase: SD37_02400.
  gamma-Oxalocrotonate <=> 2-Hydroxy-2,4-pentadienoate. gamma-Oxalocrotonate <=> 2-Hydroxy-2,4-pentadienoate + CO2 (R02602, EC 4.1.1.77). Catalysed by 2-oxo-3-hexenedioate decarboxylase: SD37_03455.
  2-Hydroxy-2,4-pentadienoate <=> 4-Hydroxy-2-oxopentanoate. 2-Hydroxy-2,4-pentadienoate + H2O <=> 4-Hydroxy-2-oxopentanoate (R02601, EC 4.2.1.80). Catalysed by 2-keto-4-pentenoate hydratase: SD37_03450.
  4-Hydroxy-2-oxopentanoate <=> Pyruvate + Acetaldehyde. Acetaldehyde + Pyruvate <=> 4-Hydroxy-2-oxopentanoate (R00750, EC 4.1.3.39). Catalysed by 4-hydroxy 2-oxovalerate aldolase: SD37_09820, SD37_18940.
  Acetaldehyde <=> Acetyl-CoA. Acetaldehyde + CoA + NAD+ <=> Acetyl-CoA + NADH + H+ (R00228, EC 1.2.1.10). Catalysed by acetaldehyde dehydrogenase: SD37_18935.
  2-Hydroxy-5-methyl-cis,cis-muconate <=> 2-Oxo-5-methyl-cis-muconate (R05389, EC 5.3.2.6). Catalysed by 4-oxalocrotonate tautomerase: SD37_02400.
  2-Oxo-5-methyl-cis-muconate <=> 2-Hydroxy-cis-hex-2,4-dienoate. 2-Oxo-5-methyl-cis-muconate <=> 2-Hydroxy-cis-hex-2,4-dienoate + CO2 (R05374, EC 4.1.1.77). Catalysed by 2-oxo-3-hexenedioate decarboxylase: SD37_03455.
  OPC8-CoA <=> trans-2-Enoyl-OPC8-CoA. OPC8-CoA + FAD <=> trans-2-Enoyl-OPC8-CoA + FADH2 (R07888, EC 1.3.3.6). Catalysed by acyl-CoA oxidase: SD37_06160, SD37_09595.
  3-Oxo-OPC8-CoA <=> OPC6-CoA. OPC6-CoA + Acetyl-CoA <=> CoA + 3-Oxo-OPC8-CoA (R07891, EC 2.3.1.16). Catalysed by acetyl-CoA acyltransferase: SD37_14170, SD37_19885, SD37_34780.
  OPC6-CoA <=> trans-2-Enoyl-OPC6-CoA. OPC6-CoA + FAD <=> trans-2-Enoyl-OPC6-CoA + FADH2 (R07892, EC 1.3.3.6). Catalysed by acyl-CoA oxidase: SD37_06160, SD37_09595.
  3-Oxo-OPC6-CoA <=> OPC4-CoA. OPC4-CoA + Acetyl-CoA <=> CoA + 3-Oxo-OPC6-CoA (R07895, EC 2.3.1.16). Catalysed by acetyl-CoA acyltransferase: SD37_14170, SD37_19885, SD37_34780.
  OPC4-CoA <=> trans-2-Enoyl-OPC4-CoA. OPC4-CoA + FAD <=> trans-2-Enoyl-OPC4-CoA + FADH2 (R07896, EC 1.3.3.6). Catalysed by acyl-CoA oxidase: SD37_06160, SD37_09595.
  3-Oxo-OPC4-CoA <=> (+)-7-Isojasmonic acid CoA. (+)-7-Isojasmonic acid CoA + Acetyl-CoA <=> CoA + 3-Oxo-OPC4-CoA (R07899, EC 2.3.1.16). Catalysed by acetyl-CoA acyltransferase: SD37_14170, SD37_19885, SD37_34780.
  L-Tyrosine <=> 4-Coumarate. L-Tyrosine <=> 4-Coumarate + Ammonia (R00737, EC 4.3.1.23). Catalysed by tyrosine ammonia-lyase: SD37_10245.
  Pyruvate <=> Oxaloacetate. ATP + Pyruvate + HCO3- <=> ADP + Orthophosphate + Oxaloacetate (R00344, EC 6.4.1.1). Catalysed by pyruvate carboxylase: SD37_29940.
  D-Erythrose 4-phosphate + Glycerone phosphate <=> Sedoheptulose 1,7-bisphosphate. Sedoheptulose 1,7-bisphosphate <=> Glycerone phosphate + D-Erythrose 4-phosphate (R01829, EC 4.1.2.13). Catalysed by fructose-bisphosphate aldolase, class II: SD37_01370, SD37_25540.
  5'-Methylthioadenosine <=> S-Methyl-5-thio-D-ribose 1-phosphate. 5'-Methylthioadenosine + Orthophosphate <=> Adenine + S-Methyl-5-thio-D-ribose 1-phosphate (R01402, EC 2.4.2.28). Catalysed by purine-nucleoside/S-methyl-5'-thioadenosine phosphorylase / adenosine deaminase: SD37_27410.
  S-Methyl-5-thio-D-ribose 1-phosphate <=> S-Methyl-5-thio-D-ribulose 1-phosphate (R04420, EC 5.3.1.23). Catalysed by methylthioribose-1-phosphate isomerase: SD37_32570.
  Cobalt-sirohydrochlorin <=> Cobalt-factor III. Cobalt-sirohydrochlorin + S-Adenosyl-L-methionine <=> Cobalt-factor III + S-Adenosyl-L-homocysteine (R05808, EC 2.1.1.151). Catalysed by precorrin-2 C20-methyltransferase / precorrin-3B C17-methyltransferase: SD37_32805.
  Cobalt-precorrin 4 <=> Cobalt-precorrin 5A. Cobalt-precorrin 4 + S-Adenosyl-L-methionine <=> Cobalt-precorrin 5A + S-Adenosyl-L-homocysteine (R05810, EC 2.1.1.271). Catalysed by precorrin-4/cobalt-precorrin-4 C11-methyltransferase: SD37_32770.
  Cobalt-precorrin 6 <=> Cobalt-dihydro-precorrin 6. Cobalt-precorrin 6 + NADH + H+ <=> Cobalt-dihydro-precorrin 6 + NAD+ (R05812, EC 1.3.1.106). Catalysed by precorrin-6A/cobalt-precorrin-6A reductase: SD37_32780.
  Cobalt-dihydro-precorrin 6 <=> Cobalt-precorrin 7. Cobalt-dihydro-precorrin 6 + S-Adenosyl-L-methionine <=> Cobalt-precorrin 7 + S-Adenosyl-L-homocysteine + CO2 (R07774, EC 2.1.1.196). Catalysed by precorrin-6B C5,15-methyltransferase / cobalt-precorrin-6B C5,C15-methyltransferase: SD37_32765.
  Cobalt-precorrin 7 <=> Cobalt-precorrin 8. Cobalt-precorrin 7 + S-Adenosyl-L-methionine <=> Cobalt-precorrin 8 + S-Adenosyl-L-homocysteine (R07775, EC 2.1.1.289). Catalysed by precorrin-6B C5,15-methyltransferase / cobalt-precorrin-6B C5,C15-methyltransferase: SD37_32765.
  Cobalt-precorrin 8 <=> Cobyrinate (R05814, EC 5.4.99.60). Catalysed by precorrin-8X/cobalt-precorrin-8 methylmutase: cobH.
  Cobyrinate <=> Cob(II)yrinate a,c diamide. Cobyrinate + 2 L-Glutamine + 2 ATP + 2 H2O <=> Cob(II)yrinate a,c diamide + 2 L-Glutamate + 2 ADP + 2 Orthophosphate (R05815, EC 6.3.5.11). Catalysed by cobyrinic acid a,c-diamide synthase: SD37_32750.
  5-Methylphenazine-1-carboxylate <=> Pyocyanine. 5-Methylphenazine-1-carboxylate + NADH + Oxygen <=> Pyocyanine + NAD+ + CO2 + H2O (R11346, EC 1.14.13.218). Catalysed by 5-methylphenazine-1-carboxylate 1-monooxygenase: SD37_26575.
  Dolichyl phosphate D-mannose + [Protein]-L-serine <=> (Man)1 (Ser/Thr)1. Dolichyl phosphate D-mannose + [Protein]-L-serine <=> Dolichyl phosphate + G13027 (R07620, EC 2.4.1.109). Catalysed by dolichyl-phosphate-mannose-protein mannosyltransferase: SD37_05480.
  L-Lysine <=> D-Lysine (R00460, EC 5.1.1.10). Catalysed by amino-acid racemase: SD37_07955.
  L-2-Aminoadipate <=> 2-Oxoadipate. L-2-Aminoadipate + 2-Oxoglutarate <=> 2-Oxoadipate + L-Glutamate (R01939, EC 2.6.1.39). Catalysed by 2-aminoadipate transaminase: SD37_00060, SD37_18200.
  D-Glycerate <=> 2-Phospho-D-glycerate. D-Glycerate + ATP <=> 2-Phospho-D-glycerate + ADP (R08572, EC 2.7.1.165). Catalysed by glycerate 2-kinase: SD37_29545.
  UDP-N-acetyl-alpha-D-glucosamine <=> UDP-3-O-(3-hydroxytetradecanoyl)-N-acetylglucosamine. (3R)-3-Hydroxytetradecanoyl-[acyl-carrier protein] + UDP-N-acetyl-alpha-D-glucosamine <=> Acyl-carrier protein + UDP-3-O-(3-hydroxytetradecanoyl)-N-acetylglucosamine (R04567, EC 2.3.1.129). Catalysed by UDP-N-acetylglucosamine acyltransferase: SD37_40745.
  Malonyl-[acp] methyl ester <=> 3-Ketoglutaryl-[acp] methyl ester. Malonyl-[acp] methyl ester + Malonyl-[acyl-carrier protein] <=> 3-Ketoglutaryl-[acp] methyl ester + CO2 + Acyl-carrier protein (R10115, EC 2.3.1.179). Catalysed by 3-oxoacyl-[acyl-carrier-protein] synthase II: SD37_09600, SD37_16840, SD37_28435, SD37_34645.
  3-Ketoglutaryl-[acp] methyl ester <=> 3-Hydroxyglutaryl-[acp] methyl ester. 3-Ketoglutaryl-[acp] methyl ester + NADPH + H+ <=> 3-Hydroxyglutaryl-[acp] methyl ester + NADP+ (R10116, EC 1.1.1.100). Catalysed by 3-oxoacyl-[acyl-carrier protein] reductase: SD37_00215, SD37_00740, SD37_07015, SD37_13560, SD37_15480, SD37_16790, SD37_21315, SD37_31265, SD37_40280, SD37_40735.
  Glutaryl-[acp] methyl ester <=> 3-Ketopimeloyl-[acp] methyl ester. Glutaryl-[acp] methyl ester + Malonyl-[acyl-carrier protein] <=> 3-Ketopimeloyl-[acp] methyl ester + CO2 + Acyl-carrier protein (R10119, EC 2.3.1.179). Catalysed by 3-oxoacyl-[acyl-carrier-protein] synthase II: SD37_09600, SD37_16840, SD37_28435, SD37_34645.
  3-Ketopimeloyl-[acp] methyl ester <=> 3-Hydroxypimeloyl-[acp] methyl ester. 3-Ketopimeloyl-[acp] methyl ester + NADPH + H+ <=> 3-Hydroxypimeloyl-[acp] methyl ester + NADP+ (R10120, EC 1.1.1.100). Catalysed by 3-oxoacyl-[acyl-carrier protein] reductase: SD37_00215, SD37_00740, SD37_07015, SD37_13560, SD37_15480, SD37_16790, SD37_21315, SD37_31265, SD37_40280, SD37_40735.
  alpha-D-Sedoheptulopyranose 7-phosphate <=> 2-epi-5-epi-Valiolone. alpha-D-Sedoheptulopyranose 7-phosphate <=> 2-epi-5-epi-Valiolone + Orthophosphate (R10937, EC 4.2.3.152). Catalysed by 2-epi-5-epi-valiolone synthase: SD37_10235.
  D-Ribulose 1-phosphate <=> Glycerone phosphate. D-Ribulose 1-phosphate <=> Glycerone phosphate + Glycolaldehyde (R12696, EC 4.1.2.17). Catalysed by L-fuculose-phosphate aldolase: SD37_03170.
  2-Methoxy-6-all-trans-polyprenyl-1,4-benzoquinol <=> 5-Methoxy-2-methyl-3-(all-trans-polyprenyl)benzene-1,4-diol. S-Adenosyl-L-methionine + 2-Methoxy-6-all-trans-polyprenyl-1,4-benzoquinol <=> S-Adenosyl-L-homocysteine + 5-Methoxy-2-methyl-3-(all-trans-polyprenyl)benzene-1,4-diol (R09737, EC 2.1.1.201). Catalysed by demethylmenaquinone methyltransferase / 2-methoxy-6-polyprenyl-1,4-benzoquinol methylase: SD37_38635.
  UDP-glucose <=> UDP-glucuronate. UDP-glucose + H2O + 2 NAD+ <=> UDP-glucuronate + 2 NADH + 2 H+ (R00286, EC 1.1.1.22). Catalysed by UDPglucose 6-dehydrogenase: SD37_16230, SD37_41315.
  D-Xylulose <=> D-Xylulose 5-phosphate. ATP + D-Xylulose <=> ADP + D-Xylulose 5-phosphate (R01639, EC 2.7.1.17). Catalysed by xylulokinase: SD37_25275, SD37_37555.
  trans-Cinnamate <=> cis-3-(3-Carboxyethenyl)-3,5-cyclohexadiene-1,2-diol. trans-Cinnamate + Oxygen + NADH + H+ <=> cis-3-(3-Carboxyethenyl)-3,5-cyclohexadiene-1,2-diol + NAD+ (R06783, EC 1.14.12.19). Catalysed by 3-phenylpropionate/trans-cinnamate dioxygenase ferredoxin reductase component: SD37_29635, SD37_39200; 3-phenylpropionate/trans-cinnamate dioxygenase ferredoxin component: SD37_06620.
  p-Tolualdehyde <=> Toluate. p-Tolualdehyde + NADP+ + H2O <=> Toluate + NADPH + H+ (R05289, EC 1.2.1.28). Catalysed by benzaldehyde dehydrogenase (NAD): SD37_36625.
  2-Methylbenzaldehyde <=> o-Toluate. 2-Methylbenzaldehyde + NADP+ + H2O <=> o-Toluate + NADPH + H+ (R05663, EC 1.2.1.28). Catalysed by benzaldehyde dehydrogenase (NAD): SD37_36625.
  3-Methylbenzaldehyde <=> m-Methylbenzoate. 3-Methylbenzaldehyde + NADP+ + H2O <=> m-Methylbenzoate + NADPH + H+ (R05664, EC 1.2.1.28). Catalysed by benzaldehyde dehydrogenase (NAD): SD37_36625.
  Tetracycline <=> Chlortetracycline. Tetracycline + FADH2 + Cl- + Oxygen + H+ <=> Chlortetracycline + FAD + 2 H2O (R11478, EC 1.14.19.49). Catalysed by tetracycline 7-halogenase / FADH2 O2-dependent halogenase: SD37_34235.
  3,4-Dihydroxy-L-phenylalanine <=> 4,5-seco-Dopa. 3,4-Dihydroxy-L-phenylalanine + Oxygen <=> 4,5-seco-Dopa (R08836, EC 1.13.11.-). Catalysed by 4,5-DOPA dioxygenase extradiol: SD37_00315.
  L-Galactose <=> L-Galactono-1,4-lactone. L-Galactose + NAD+ <=> L-Galactono-1,4-lactone + NADH + H+ (R07675, EC 1.1.1.122). Catalysed by D-threo-aldose 1-dehydrogenase: SD37_29585.
  Oxaloacetate <=> L-Aspartate. L-Aspartate + 2-Oxoglutarate <=> Oxaloacetate + L-Glutamate (R00355, EC 2.6.1.1). Catalysed by aspartate aminotransferase: SD37_16750, SD37_38085.
  5,10-Methylenetetrahydromethanopterin <=> 5-Methyl-5,6,7,8-tetrahydromethanopterin. 5,10-Methylenetetrahydromethanopterin + Reduced coenzyme F420 <=> 5-Methyl-5,6,7,8-tetrahydromethanopterin + Coenzyme F420 (R04464, EC 1.5.98.2). Catalysed by 5,10-methylenetetrahydromethanopterin reductase: SD37_34555.
  (6Z,9Z,12Z,15Z,18Z,21Z)-Tetracosahexaenoyl-CoA => (2E,6Z,9Z,12Z,15Z,18Z,21Z)-Tetracosaheptaenoyl-CoA. (6Z,9Z,12Z,15Z,18Z,21Z)-Tetracosahexaenoyl-CoA + Oxygen <=> (2E,6Z,9Z,12Z,15Z,18Z,21Z)-Tetracosaheptaenoyl-CoA + Hydrogen peroxide (R07934, EC 1.3.3.6). Catalysed by acyl-CoA oxidase: SD37_06160, SD37_09595.
  (6Z,9Z,12Z,15Z,18Z)-Tetracosapentaenoyl-CoA => (2E,6Z,9Z,12Z,15Z,18Z)-Tetracosahexaenoyl-CoA. (6Z,9Z,12Z,15Z,18Z)-Tetracosapentaenoyl-CoA + Oxygen <=> (2E,6Z,9Z,12Z,15Z,18Z)-Tetracosahexaenoyl-CoA + Hydrogen peroxide (R07950, EC 1.3.3.6). Catalysed by acyl-CoA oxidase: SD37_06160, SD37_09595.
  Anthraniloyl-CoA <=> 2-Methylquinolin-4-ol. Anthraniloyl-CoA + 2 Malonyl-CoA <=> 2-Methylquinolin-4-ol + 3 CO2 + 3 CoA (R12049, EC 2.3.1.-). Catalysed by acyl carrier protein: SD37_09605, SD37_16835, SD37_18725, SD37_23980, SD37_26145, SD37_28430.
  Indoleglycerol phosphate <=> Indole. Indoleglycerol phosphate <=> Indole + D-Glyceraldehyde 3-phosphate (R02340, EC 4.2.1.20). Catalysed by tryptophan synthase alpha chain: SD37_27515; tryptophan synthase beta chain: SD37_27520; tryptophan synthase beta chain: SD37_32540.
  Acetate <=> Acetyl-CoA. ATP + Acetate + CoA <=> AMP + Diphosphate + Acetyl-CoA (R00235, EC 6.2.1.1). Catalysed by acetyl-CoA synthetase: SD37_02585, SD37_19080, SD37_22220.
  L-Gulonate <=> L-Gulono-1,4-lactone. L-Gulono-1,4-lactone + H2O <=> L-Gulonate (R02933, EC 3.1.1.17). Catalysed by gluconolactonase: SD37_27720.
  5,10-Methylenetetrahydrofolate <=> 5-Methyltetrahydrofolate. 5-Methyltetrahydrofolate + NAD+ <=> 5,10-Methylenetetrahydrofolate + NADH + H+ (R07168, EC 1.5.1.54). Catalysed by methylenetetrahydrofolate reductase (NADH): SD37_12605.
  2-Oxo-3-hydroxy-4-phosphobutanoate <=> O-Phospho-4-hydroxy-L-threonine. O-Phospho-4-hydroxy-L-threonine + 2-Oxoglutarate <=> 2-Oxo-3-hydroxy-4-phosphobutanoate + L-Glutamate (R05085, EC 2.6.1.52). Catalysed by phosphoserine aminotransferase: SD37_04220.
  Pyridoxine phosphate <=> Pyridoxal phosphate. Pyridoxine phosphate + Oxygen <=> Hydrogen peroxide + Pyridoxal phosphate (R00278, EC 1.4.3.5). Catalysed by pyridoxamine 5'-phosphate oxidase: SD37_04380, SD37_41700.
  L-4-Hydroxyphenylglycine + L-Arginine + L-Serine <=> Nocardicin G. 5 ATP + 3 L-4-Hydroxyphenylglycine + L-Arginine + L-Serine + H2O <=> 5 AMP + 5 Diphosphate + Nocardicin G + L-4-Hydroxyphenylglycyl-L-arginine (R10880). Catalysed by MbtH protein: SD37_16720, SD37_17115, SD37_18875, SD37_33715.
  2-Dehydro-3-deoxy-D-gluconate <=> 2-Dehydro-3-deoxy-6-phospho-D-gluconate. ATP + 2-Dehydro-3-deoxy-D-gluconate <=> ADP + 2-Dehydro-3-deoxy-6-phospho-D-gluconate (R01541, EC 2.7.1.45). Catalysed by 2-dehydro-3-deoxygluconokinase: SD37_25000.
  O-Phospho-L-serine <=> N-[(2S)-2-Amino-2-carboxyethyl]-L-glutamate. O-Phospho-L-serine + L-Glutamate <=> N-[(2S)-2-Amino-2-carboxyethyl]-L-glutamate + Orthophosphate (R11705, EC 2.5.1.140). Catalysed by N-(2-amino-2-carboxyethyl)-L-glutamate synthase: SD37_26475.
  Thiamin monophosphate <=> Thiamine. Thiamin monophosphate + H2O <=> Thiamine + Orthophosphate (R02135, EC 3.1.3.1, 3.1.3.100). Catalysed by alkaline phosphatase: SD37_26960; ribosome biogenesis GTPase / thiamine phosphate phosphatase: SD37_06705.
  L-Tryptophan <=> Tryptamine. L-Tryptophan <=> Tryptamine + CO2 (R00685, EC 4.1.1.105, 4.1.1.28). Catalysed by aromatic-L-amino-acid/L-tryptophan decarboxylase: SD37_09875, SD37_28835.
  2-trans,6-trans-Farnesal <=> Farnesoic acid. 2-trans,6-trans-Farnesal + NAD+ + H2O <=> Farnesoic acid + NADH + H+ (R08146, EC 1.2.1.3). Catalysed by aldehyde dehydrogenase (NAD+): SD37_09460, SD37_20705, SD37_36820.
  Maleic acid <=> Fumarate (R01087, EC 5.2.1.1). Catalysed by maleate isomerase: SD37_07090, SD37_10745, SD37_29410.
  L-Threonine <=> 2-Oxobutanoate. L-Threonine <=> 2-Oxobutanoate + Ammonia (R00996, EC 4.3.1.19). Catalysed by threonine dehydratase: SD37_02150, SD37_06060, SD37_08895, SD37_09415, SD37_29455.
  (Gal)1 (GlcNAc)2 (S)1 <=> (Gal)1 (GlcNAc)1 (S)1. G13074 + H2O <=> G01391 + N-Acetyl-D-glucosamine (R07809, EC 3.2.1.52). Catalysed by hexosaminidase: SD37_05450, SD37_25040, SD37_31035.
  (Gal)1 (GlcNAc)2 (S)2 <=> (Gal)1 (GlcNAc)1 (S)1. G13073 + H2O <=> G01391 + N-Acetyl-D-glucosamine 6-sulfate (R07810, EC 3.2.1.52). Catalysed by hexosaminidase: SD37_05450, SD37_25040, SD37_31035.
  7,8-Dihydroneopterin 3'-triphosphate <=> 6-Pyruvoyltetrahydropterin. 7,8-Dihydroneopterin 3'-triphosphate <=> 6-Pyruvoyltetrahydropterin + Triphosphate (R04286, EC 4.2.3.12). Catalysed by 6-pyruvoyltetrahydropterin/6-carboxytetrahydropterin synthase: SD37_40010.
  L-Tyrosine <=> Tyramine. L-Tyrosine <=> Tyramine + CO2 (R00736, EC 4.1.1.28). Catalysed by aromatic-L-amino-acid/L-tryptophan decarboxylase: SD37_09875, SD37_28835.
  6-Amino-6-deoxyfutalosine <=> Futalosine. 6-Amino-6-deoxyfutalosine + H2O <=> Futalosine + Ammonia (R10695, EC 3.5.4.40). Catalysed by aminodeoxyfutalosine deaminase: SD37_12380.
  (2R)-O-Phospho-3-sulfolactate <=> (2R)-3-Sulfolactate. (2R)-O-Phospho-3-sulfolactate + H2O <=> (2R)-3-Sulfolactate + Orthophosphate (R05789, EC 3.1.3.71). Catalysed by 2-phosphosulfolactate phosphatase: SD37_31530.
  (2R)-3-Sulfolactate <=> 3-Sulfopyruvate. (2R)-3-Sulfolactate + NAD+ <=> 3-Sulfopyruvate + NADH + H+ (R07136, EC 1.1.1.37). Catalysed by malate dehydrogenase: SD37_20935.
  Propanoyl-CoA <=> Propenoyl-CoA. Electron-transferring flavoprotein + Propanoyl-CoA <=> Reduced electron-transferring flavoprotein + Propenoyl-CoA (R04432, EC 1.3.8.1). Catalysed by butyryl-CoA dehydrogenase: SD37_23125.
  Propanoyl-CoA <=> Propenoyl-CoA. Propanoyl-CoA + Oxygen <=> Propenoyl-CoA + Hydrogen peroxide (R12356, EC 1.3.3.6). Catalysed by acyl-CoA oxidase: SD37_06160, SD37_09595.
  3-Oxopropanoate <=> Acetyl-CoA. 3-Oxopropanoate + CoA + NAD+ <=> Acetyl-CoA + CO2 + NADH + H+ (R00705, EC 1.2.1.18, 1.2.1.27). Catalysed by malonate-semialdehyde dehydrogenase (acetylating) / methylmalonate-semialdehyde dehydrogenase: SD37_25590, SD37_30795.
  3-Oxopropanoate <=> Acetyl-CoA. 3-Oxopropanoate + CoA + NADP+ <=> Acetyl-CoA + CO2 + NADPH + H+ (R00706, EC 1.2.1.18). Catalysed by malonate-semialdehyde dehydrogenase (acetylating) / methylmalonate-semialdehyde dehydrogenase: SD37_25590, SD37_30795.
  N-Acylsphingosine <=> Sphingosine. N-Acylsphingosine + H2O <=> Fatty acid + Sphingosine (R01494, EC 3.5.1.23). Catalysed by neutral ceramidase: SD37_18970.
  L-Xylulose 5-phosphate <=> L-Ribulose 5-phosphate. L-Ribulose 5-phosphate <=> L-Xylulose 5-phosphate (R03244, EC 5.1.3.22). Catalysed by L-ribulose-5-phosphate 3-epimerase: SD37_17310, SD37_30540, SD37_34085.
  L-Ribulose 5-phosphate <=> D-Xylulose 5-phosphate (R05850, EC 5.1.3.4). Catalysed by L-ribulose-5-phosphate 4-epimerase: SD37_22050.
  (GalNAc)2 (GlcA)1 (S)1 <=> DWA-2. G13043 + H2O <=> DWA-2 + N-Acetylgalactosamine (R07824, EC 3.2.1.35). Catalysed by hyaluronoglucosaminidase: SD37_17520.
  dTDP-3-methyl-4-oxo-2,6-dideoxy-D-glucose <=> dTDP-3-methyl-4-oxo-2,6-dideoxy-L-allose (R08934, EC 5.1.3.-). Catalysed by 5-epimerase: SD37_06785, SD37_33615.
  dTDP-4-oxo-2,6-dideoxy-D-allose <=> dTDP-4-oxo-2,6-dideoxy-L-mannose (R06433, EC 5.1.3.-). Catalysed by 5-epimerase: SD37_06785, SD37_33615.
  dTDP-4-oxo-2,6-dideoxy-D-glucose <=> dTDP-4-oxo-2,3,6-trideoxy-D-glucose. dTDP-4-oxo-2,6-dideoxy-D-glucose + Reduced ferredoxin + H+ <=> dTDP-4-oxo-2,3,6-trideoxy-D-glucose + H2O + Oxidized ferredoxin (R08930, EC 4.2.1.164). Catalysed by dTDP-4-dehydro-2,6-dideoxy-D-glucose 3-dehydratase: SD37_34295.
  3-Aminopropanal <=> beta-Alanine. 3-Aminopropanal + NAD+ + H2O <=> beta-Alanine + NADH + H+ (R00904, EC 1.2.1.3). Catalysed by aldehyde dehydrogenase (NAD+): SD37_09460, SD37_20705, SD37_36820.
  8-Amino-7-(carboxyamino)nonanoate <=> Dethiobiotin. 8-Amino-7-(carboxyamino)nonanoate + ATP <=> Dethiobiotin + ADP + Orthophosphate (R12934, EC 6.3.3.3). Catalysed by dethiobiotin synthetase: SD37_27880.
  D-Glucose 1-phosphate <=> CDP-glucose. CTP + D-Glucose 1-phosphate <=> Diphosphate + CDP-glucose (R00956, EC 2.7.7.33). Catalysed by glucose-1-phosphate cytidylyltransferase: SD37_38330.
  UDP-N-acetyl-alpha-D-glucosamine <=> UDP-N-acetyl-2-amino-2-deoxy-D-glucuronate. UDP-N-acetyl-alpha-D-glucosamine + 2 NAD+ + H2O <=> UDP-N-acetyl-2-amino-2-deoxy-D-glucuronate + 2 NADH + 2 H+ (R00421, EC 1.1.1.136). Catalysed by UDP-N-acetyl-D-glucosamine dehydrogenase: SD37_05280, SD37_17280.
  1D-myo-Inositol 3-phosphate <=> myo-Inositol. 1D-myo-Inositol 3-phosphate + H2O <=> myo-Inositol + Orthophosphate (R01187, EC 3.1.3.25). Catalysed by myo-inositol-1(or 4)-monophosphatase: SD37_13995, SD37_34580, SD37_38655.
  5-Hydroxy-L-tryptophan <=> Serotonin. 5-Hydroxy-L-tryptophan <=> Serotonin + CO2 (R02701, EC 4.1.1.28). Catalysed by aromatic-L-amino-acid/L-tryptophan decarboxylase: SD37_09875, SD37_28835.
  3,4-Dihydroxy-L-phenylalanine <=> Dopamine. 3,4-Dihydroxy-L-phenylalanine <=> Dopamine + CO2 (R02080, EC 4.1.1.28). Catalysed by aromatic-L-amino-acid/L-tryptophan decarboxylase: SD37_09875, SD37_28835.
  2-Oxo-2,3-dihydrofuran-5-acetate <=> 3-Oxoadipate. 2-Oxo-2,3-dihydrofuran-5-acetate + H2O <=> 3-Oxoadipate (R02991, EC 3.1.1.24). Catalysed by 3-oxoadipate enol-lactonase: SD37_29505.
  1-Acyl-sn-glycerol 3-phosphate <=> Phosphatidate. Phosphatidate + CoA <=> 1-Acyl-sn-glycerol 3-phosphate + Acyl-CoA (R02241, EC 2.3.1.51). Catalysed by 1-acyl-sn-glycerol-3-phosphate acyltransferase: SD37_13160, SD37_24705, SD37_36035.
  1,2-Diacyl-sn-glycerol <=> Triacylglycerol. Triacylglycerol + CoA <=> 1,2-Diacyl-sn-glycerol + Acyl-CoA (R02251, EC 2.3.1.20). Catalysed by wax synthase / diacylglycerol O-acyltransferase: SD37_06675, SD37_07150, SD37_13400, SD37_27455; diacylglycerol O-acyltransferase / trehalose O-mycolyltransferase / mycolyltransferase Ag85: SD37_23810.
  (S)-beta-Tyrosyl-[pcp] <=> (S)-3-Chloro-beta-tyrosyl-[pcp]. (S)-beta-Tyrosyl-[pcp] + FADH2 + Cl- + Oxygen + H+ <=> (S)-3-Chloro-beta-tyrosyl-[pcp] + FAD + 2 H2O (R11368, EC 1.14.19.-). Catalysed by FAD-dependent halogenase: SD37_16625, SD37_23460, SD37_33695; flavin reductase: SD37_32000.
  Monodechloroaminopyrrolnitrin <=> Aminopyrrolnitrin. Monodechloroaminopyrrolnitrin + FADH2 + Cl- + Oxygen + H+ <=> Aminopyrrolnitrin + FAD + 2 H2O (R11106, EC 1.14.19.-). Catalysed by tetracycline 7-halogenase / FADH2 O2-dependent halogenase: SD37_34235.
  dTDP-3-oxo-4,6-dideoxy-D-glucose <=> dTDP-3-amino-3,4,6-trideoxy-D-glucose. dTDP-3-oxo-4,6-dideoxy-D-glucose + L-Glutamate <=> dTDP-3-amino-3,4,6-trideoxy-D-glucose + 2-Oxoglutarate (R06426, EC 2.6.1.106). Catalysed by dTDP-3-amino-2,3,6-trideoxy-4-keto-D-glucose/dTDP-3-amino-3,4,6-trideoxy-alpha-D-glucose/dTDP-2,6-dideoxy-D-kanosamine transaminase: SD37_33620.
  dTDP-3-oxo-2,6-dideoxy-D-glucose <=> dTDP-2,6-dideoxy-D-kanosamine (R08928). Catalysed by dTDP-3-amino-2,3,6-trideoxy-4-keto-D-glucose/dTDP-3-amino-3,4,6-trideoxy-alpha-D-glucose/dTDP-2,6-dideoxy-D-kanosamine transaminase: SD37_33620.
  cis-4-Hydroxy-D-proline <=> 1-Pyrroline-4-hydroxy-2-carboxylate. cis-4-Hydroxy-D-proline + Acceptor <=> 1-Pyrroline-4-hydroxy-2-carboxylate + Reduced acceptor (R11428, EC 1.5.99.-). Catalysed by D-hydroxyproline dehydrogenase subunit alpha: SD37_18540; D-hydroxyproline dehydrogenase subunit gamma: SD37_18535.
  1-Pyrroline-4-hydroxy-2-carboxylate <=> 2,5-Dioxopentanoate. 1-Pyrroline-4-hydroxy-2-carboxylate + H2O <=> 2,5-Dioxopentanoate + Ammonia (R02280, EC 3.5.4.22). Catalysed by 1-pyrroline-4-hydroxy-2-carboxylate deaminase: SD37_18545.
  2,5-Dioxopentanoate <=> 2-Oxoglutarate. 2,5-Dioxopentanoate + NADP+ + H2O <=> 2-Oxoglutarate + NADPH + H+ (R00264, EC 1.2.1.3). Catalysed by aldehyde dehydrogenase (NAD+): SD37_09460, SD37_20705, SD37_36820.
  Sedoheptulose 7-phosphate <=> D-glycero-alpha-D-manno-Heptose 7-phosphate (R09769, EC 5.3.1.28). Catalysed by D-sedoheptulose 7-phosphate isomerase: SD37_16250.
  delta-Carotene <=> alpha-Carotene (R06962, EC 5.5.1.19). Catalysed by lycopene beta-cyclase: SD37_15200.
  1,6-Anhydro-N-acetyl-beta-muramate <=> N-Acetylmuramic acid 6-phosphate. ATP + 1,6-Anhydro-N-acetyl-beta-muramate + H2O <=> ADP + N-Acetylmuramic acid 6-phosphate (R12755, EC 2.7.1.170). Catalysed by anhydro-N-acetylmuramic acid kinase: SD37_29265.
  Prephenate <=> 3-(4-Hydroxyphenyl)pyruvate. Prephenate + NAD+ <=> 3-(4-Hydroxyphenyl)pyruvate + CO2 + NADH + H+ (R01728, EC 1.3.1.12). Catalysed by prephenate dehydrogenase: SD37_33740, SD37_40125.
  Benzaldehyde <=> Benzoate. Benzaldehyde + NAD+ + H2O <=> Benzoate + NADH + H+ (R01419, EC 1.2.1.28). Catalysed by benzaldehyde dehydrogenase (NAD): SD37_36625.
  (S)-beta-Tyrosyl-[pcp] <=> 3-(4-Hydroxyphenyl)-3-oxopropanoyl-[pcp] (R11369). Catalysed by PLP-dependent transaminase: SD37_05215.
  (R)-2-Aza-beta-tyrosyl-[pcp] <=> (R)-2-Aza-3-chloro-beta-tyrosyl-[pcp]. (R)-2-Aza-beta-tyrosyl-[pcp] + FADH2 + Cl- + Oxygen + H+ <=> (R)-2-Aza-3-chloro-beta-tyrosyl-[pcp] + FAD + 2 H2O (R11393, EC 1.14.19.-). Catalysed by FAD-dependent halogenase: SD37_16625, SD37_23460, SD37_33695; flavin reductase: SD37_32000.
  L-Ornithine <=> D-Ornithine (R00672, EC 5.1.1.10). Catalysed by amino-acid racemase: SD37_07955.
  L-Arogenate <=> L-Phenylalanine. L-Arogenate <=> L-Phenylalanine + H2O + CO2 (R00691, EC 4.2.1.51, 4.2.1.91). Catalysed by cyclohexadienyl dehydratase: SD37_03780; prephenate dehydratase: SD37_40915.
  L-Glutamate 5-semialdehyde <=> L-Glutamate. L-Glutamate 5-semialdehyde + NADP+ + H2O <=> L-Glutamate + NADPH + H+ (R13148, EC 1.2.1.88). Catalysed by 1-pyrroline-5-carboxylate dehydrogenase: SD37_14340.
  O-Acetyl-L-serine + Hydrogen sulfide <=> L-Cysteine. O-Acetyl-L-serine + Hydrogen sulfide <=> L-Cysteine + Acetate (R00897, EC 2.5.1.47). Catalysed by cysteine synthase: SD37_38690.
  Sphingosine 1-phosphate <=> Ethanolamine phosphate. Sphingosine 1-phosphate <=> Ethanolamine phosphate + Hexadecenal (R06516, EC 4.1.2.27). Catalysed by sphinganine-1-phosphate aldolase: SD37_18985.
